# Cardiolipin Biosynthesis CL(10:0/14:0/16:0/19:0) (SMP0177480, PW179172)

Organism: Homo sapiens
Category: Metabolite Pathway / Metabolic

## Description
Cardiolipin (CL) is an important component of the inner mitochondrial membrane where it constitutes about 20% of the total lipid composition. It is essential for the optimal function of numerous enzymes that are involved in mitochondrial energy metabolism (Wikipedia). Cardiolipin biosynthesis occurs mainly in the mitochondria, but there also exists an alternative synthesis route for CDP-diacylglycerol that takes place in the endoplasmic reticulum. This second route may supplement this pathway. All membrane-localized enzymes are coloured dark green in the image. First, dihydroxyacetone phosphate (or glycerone phosphate) from glycolysis is used by the cytosolic enzyme glycerol-3-phosphate dehydrogenase [NAD(+)] to synthesize sn-glycerol 3-phosphate. Second, the mitochondrial outer membrane enzyme glycerol-3-phosphate acyltransferase esterifies an acyl-group to the sn-1 position of sn-glycerol 3-phosphate to form 1-acyl-sn-glycerol 3-phosphate (lysophosphatidic acid or LPA). Third, the enzyme 1-acyl-sn-glycerol-3-phosphate acyltransferase converts LPA into phosphatidic acid (PA or 1,2-diacyl-sn-glycerol 3-phosphate) by esterifying an acyl-group to the sn-2 position of the glycerol backbone. PA is then transferred to the inner mitochondrial membrane to continue cardiolipin synthesis. Fourth, magnesium-dependent phosphatidate cytidylyltransferase catalyzes the conversion of PA into CDP-diacylglycerol. Fifth, CDP-diacylglycerol--glycerol-3-phosphate 3-phosphatidyltransferase synthesizes phosphatidylglycerophosphate (PGP). Sixth, phosphatidylglycerophosphatase and protein-tyrosine phosphatase dephosphorylates PGP to form phosphatidylglycerol (PG). Last, cardiolipin synthase catalyzes the synthesis of cardiolipin by transferring a phosphatidyl group from a second CDP-diacylglycerol to PG. It requires a divalent metal cation cofactor.

## Proteins
Glycerol-3-phosphate dehydrogenase [NAD(+)], cytoplasmic (GPD1, P21695); 1-Acyl-sn-glycerol-3-phosphate acyltransferase epsilon (AGPAT5, Q9NUQ2); Phosphatidate cytidylyltransferase 2 (CDS2, O95674); CDP-diacylglycerol--glycerol-3-phosphate 3-phosphatidyltransferase, mitochondrial (PGS1, Q32NB8); Phosphatidylglycerophosphatase and protein-tyrosine phosphatase 1 (PTPMT1, Q8WUK0); Cardiolipin synthase (CRLS1, Q9UJA2); Glycerol-3-phosphate acyltransferase

## Genes in the diagram
GPAM

## Metabolites
CDP-DG(10:0/14:0); Coenzyme A; Cytidine monophosphate; Cytidine triphosphate; Decanoyl-CoA; Dihydroxyacetone phosphate; Glycerol 3-phosphate; Hydrogen Ion; LysoPA(10:0/0:0); NAD; NADH; PA(10:0/14:0); PG(16:0/16:0); PGP(10:0/14:0); Phosphate; Pyrophosphate; Tetradecanoyl-CoA ; Water

## Reactions among these elements
1. Dihydroxyacetone phosphate + NADH => Glycerol 3-phosphate + NAD; catalysed by Glycerol-3-phosphate dehydrogenase [NAD(+)], cytoplasmic (GPD1)
2. Decanoyl-CoA + Glycerol 3-phosphate => Coenzyme A + LysoPA(10:0/0:0); catalysed by Glycerol-3-phosphate acyltransferase (GPAM), glycerol-3-phosphate acyltransferase
3. LysoPA(10:0/0:0) + Tetradecanoyl-CoA  => Coenzyme A + PA(10:0/14:0); catalysed by 1-Acyl-sn-glycerol-3-phosphate acyltransferase epsilon

## References
PMID 16678169, PMID 21173190, PMID 22409430, PMID 18238778, PMID 24549054, PMID 7772607, PMID 14702039, PMID 17974005